AGORA 1.03 Neisseria macacae ATCC 33926: Arginine and proline metabolism
Organism: Neisseria macacae ATCC 33926
22 reactions and 16 genes.

1. 1-Pyrroline-4-hydroxy-2-carboxylate aminohydrolase (decyclizing) (1P4H2CBXLAH)
   1-Pyrroline-4-hydroxy-2-carboxylate + Water + proton ⇌ 2,5-Dioxopentanoate + Ammonium  (cytosol)
   Genes: g.28897.CDS.70

2. 5-deoxyadenosine nuclosidase (5DOAN)
   5-Deoxyadenosine + Water → 5-deoxyribose + Adenine  (cytosol)

3. N-acetylornithine carbamoyltransferase (ACOCT)
   N(2)-acetyl-L-ornithine + Carbamoyl phosphate → N-Acetyl-L-citrulline + hydrogenphosphate  (cytosol)
   Genes: g.28897.CDS.1442

4. acetylornithine transaminase (ACOTA), EC 2.6.1.11
   N(2)-acetyl-L-ornithine + 2-Oxoglutarate ⇌ 2-acetamido-5-oxopentanoate + L-glutamate(1-)  (cytosol)
   Genes: g.28897.CDS.1147

5. glutamate 5-kinase (GLU5K), EC 2.7.2.11
   ATP + L-glutamate(1-) → ADP + L-Glutamate 5-phosphate  (cytosol)
   Genes: g.28897.CDS.2289

6. Glutamate-5-semialdehyde dehydrogenase, reversible (G5SDr)
   L-Glutamate 5-phosphate + proton + Nicotinamide adenine dinucleotide phosphate - reduced ⇌ L-Glutamate 5-semialdehyde + Nicotinamide adenine dinucleotide phosphate + hydrogenphosphate  (cytosol)
   Genes: g.28897.CDS.1980

7. ornithine transacetylase (ORNTAC), EC 2.3.1.35
   N(2)-acetyl-L-ornithine + L-glutamate(1-) ⇌ N-acetyl-L-glutamate(2-) + Ornithine  (cytosol)
   Genes: g.28897.CDS.628

8. acetylglutamate kinase (ACGK), EC 2.7.2.8
   N-acetyl-L-glutamate(2-) + ATP → N-acetyl-L-gamma-glutamyl phosphate(3-) + ADP  (cytosol)
   Genes: g.28897.CDS.1871 or g.28897.CDS.1871

9. putative succinylornthine synthesis (hypothetical reaction) (HYPSUCORNS)
   Ornithine + Succinate → Water + N2-Succinyl-L-ornithine  (cytosol)

10. N-succinyl-L-ornithine transcarbamylase (SUCORNTC)
   Carbamoyl phosphate + N2-Succinyl-L-ornithine → hydrogenphosphate + N-succinyl-L-citrulline  (cytosol)

11. N-succinyl-L-citrulline desuccinylase (spontaneous) (SUCCITRDSs)
   Water + N-succinyl-L-citrulline → L-citrulline + proton + Succinate  (cytosol)

12. Adenosylmethionine decarboxylase (ADMDCr)
   S-Adenosyl-L-methionine + proton ⇌ S-Adenosylmethioninamine + carbon dioxide  (cytosol)
   Genes: g.28897.CDS.1718

13. L-Erythro-4-Hydroxyglutamate:2-Oxoglutarate Aminotransferase (EHGLAT), EC 2.6.1.23
   2-Oxoglutarate + erythro-4-hydroxy-L-glutamate(1-) → 4-hydroxy-2-oxoglutarate(2-) + L-glutamate(1-)  (cytosol)
   Genes: g.28897.CDS.4

14. 2-dehydro-3-deoxy-phosphogluconate aldolase (DDPGA), EC 4.1.3.16, 4.1.3.42
   4-hydroxy-2-oxoglutarate(2-) ⇌ glyoxylate + pyruvate  (cytosol)
   Genes: (g.28897.CDS.496 and g.28897.CDS.496) or g.28897.CDS.496

15. gamma-glutamyl-gamma aminobutyric acid dehydrogenase (GGGABADr), EC 1.2.1.-
   gamma-glutamyl-gamma-butyraldehyde + Water + Nicotinamide adenine dinucleotide phosphate ⇌ gamma-glutamyl-gamma aminobutyric acid + 2 proton + Nicotinamide adenine dinucleotide phosphate - reduced  (cytosol)
   Genes: g.28897.CDS.876

16. Gamma-glutamyl-gamma aminobutyric acid dehydrogenase, NAD (GGGABARr)
   gamma-glutamyl-gamma-butyraldehyde + Water + Nicotinamide adenine dinucleotide ⇌ gamma-glutamyl-gamma aminobutyric acid + 2 proton + Nicotinamide adenine dinucleotide - reduced  (cytosol)
   Genes: g.28897.CDS.876

17. methylthioadenosine nucleosidase (MTAN), EC 3.2.2.16, 3.2.2.9
   5-Methylthioadenosine + Water → 5-Methylthio-D-ribose + Adenine  (cytosol)
   Genes: g.28897.CDS.1189 and g.28897.CDS.1189

18. 5-Methylthioadenosine Phosphorylase (MTAP), EC 2.4.2.28
   5-Methylthioadenosine + hydrogenphosphate → 5-Methylthio-5-deoxy-D-ribose 1-phosphate + Adenine  (cytosol)
   Genes: g.28897.CDS.1747

19. L-ProlineNADP+ 5-oxidoreductase (P5CRyr)
   Nicotinamide adenine dinucleotide phosphate + L-proline ⇌ 1-Pyrroline-5-carboxylate + 2 proton + Nicotinamide adenine dinucleotide phosphate - reduced  (cytosol)
   Genes: g.28897.CDS.2040 or g.28897.CDS.1006

20. L-ProlineNAD+ 5-Oxidoreductase (PRO1x), EC 1.5.1.2, 1.5.99.8
   Nicotinamide adenine dinucleotide + L-proline → 1-Pyrroline-5-carboxylate + 2 proton + Nicotinamide adenine dinucleotide - reduced  (cytosol)
   Genes: g.28897.CDS.1006 or g.28897.CDS.2040

21. Proline Dehydrogenase (PROD2), EC 1.5.-.-, 1.5.99.8
   Flavin adenine dinucleotide oxidized + L-proline → 1-Pyrroline-5-carboxylate + Flavin adenine dinucleotide reduced + proton  (cytosol)
   Genes: g.28897.CDS.57

22. Proline dehydrogenase (trans-4-Hydroxy-L-proline) (PROD3)
   trans-4-hydroxy-L-proline + Flavin adenine dinucleotide oxidized ⇌ L-1-Pyrroline-3-hydroxy-5-carboxylate + Flavin adenine dinucleotide reduced + proton  (cytosol)
   Genes: g.28897.CDS.57